KBase model GCF_000266945.1: Folate biosynthesis
Organism: Desulfomonile tiedjei DSM 6799
7 reactions and 13 genes.
The model file names no subsystems; reactions are grouped by the subsystem or pathway that their identifiers have in BiGG, VMH, KEGG or MetaCyc, so a group may be only a fragment of its pathway.

1. 2-Amino-4-hydroxy-6-(erythro-1,2,3-trihydroxypropyl) dihydropteridine triphosphate phosphohydrolase (alkaline optimum), EC 3.1.3.1
   3 H2O + 7,8-Dihydroneopterin 3'-triphosphate => 3 Phosphate + 3 H+ + Dihydroneopterin  (cytosol)
   Genes: DESTI_RS04780 and DESTI_RS25635 and DESTI_RS21835 and DESTI_RS27635 and DESTI_RS14940 and DESTI_RS08955 and DESTI_RS04050 and DESTI_RS17330 and DESTI_RS22665 and DESTI_RS29320
   KEGG R04620

2. 2-amino-4-hydroxy-6-(D-erythro-1,2,3-trihydroxypropyl)-7,8-dihydropteridine glycolaldehyde-lyase, EC 4.1.2.25
   Dihydroneopterin => Glycolaldehyde + 6-hydroxymethyl dihydropterin  (cytosol)
   KEGG R03504

3. ATP:2-amino-4-hydroxy-6-hydroxymethyl-7,8-dihydropteridine 6'-pyrophosphotransferase, EC 2.7.6.3
   ATP + 6-hydroxymethyl dihydropterin <=> AMP + H+ + 2-Amino-4-hydroxy-6-hydroxymethyl-7-8-dihydropteridinediphosphate  (cytosol)
   Genes: DESTI_RS15300
   KEGG R03503

4. 2-amino-4-hydroxy-6-hydroxymethyl-7,8-dihydropteridine-diphosphate:4-aminobenzoate 2-amino-4-hydroxydihydropteridine-6-methenyltransferase, EC 2.5.1.15
   ABEE + 2-Amino-4-hydroxy-6-hydroxymethyl-7-8-dihydropteridinediphosphate => PPi + H+ + Dihydropteroate  (cytosol)
   Genes: DESTI_RS00475
   KEGG R03067

5. 2-amino-4-hydroxy-6-hydroxymethyl-7,8-dihydropteridine:4-aminobenzoate 2-amino-4-hydroxydihydropteridine-6-methenyltransferase, EC 2.5.1.15
   ABEE + 6-hydroxymethyl dihydropterin <=> H2O + Dihydropteroate  (cytosol)
   Genes: DESTI_RS00475
   KEGG R03066

6. 7,8-dihydropteroate:L-glutamate ligase (ADP-forming), EC 6.3.2.12, 6.3.2.17
   ATP + L-Glutamate + Dihydropteroate => ADP + Phosphate + H+ + Dihydrofolate  (cytosol)
   Genes: DESTI_RS25230
   KEGG R02237

7. Tetrahydrofolate:L-glutamate gamma-ligase (ADP-forming), EC 6.3.2.17
   ATP + L-Glutamate + Tetrahydrofolate => ADP + Phosphate + H+ + THF-L-glutamate  (cytosol)
   Genes: DESTI_RS25230
   KEGG R00942